AGORA2 Enterococcus faecalis SF1592: Galactose metabolism
Organism: Enterococcus faecalis SF1592
8 reactions and 13 genes.

reaction | equation | compartment | EC | gene rule | PMID
GAL6PI: galactose-6-phosphate isomerase | 6-Phospho-D-galactose ⇌ D-Tagatose 6-phosphate | cytosol | 5.3.1.26 | UCY_RS13415 or UCY_RS13410 | -
LACZ: b-galactosidase | H2O + Lactose → D-Galactose + D-glucose | cytosol | 3.2.1.23 | UCY_RS13275 | -
GALK: Galactokinase | ATP + D-Galactose → ADP + D-galactopyranose 1-phosphate + H+ | cytosol | 2.7.1.6 | UCY_RS09695 | -
GALT: Galactose-1-Phosphate Uridylyltransferase | D-galactopyranose 1-phosphate + H+ + UTP ⇌ Diphosphate + UDP-D-galactose(2-) | cytosol | 2.7.7.10, 2.7.7.64 | UCY_RS09705 or UCY_RS17455 | -
UDPG4E: UDPglucose 4-Epimerase | UDPglucose ⇌ UDP-D-galactose(2-) | cytosol | 5.1.3.2 | UCY_RS17460 or UCY_RS07605 or UCY_RS09700 or UCY_RS14700 | -
UGLT: UDPglucose-Hexose-1-Phosphate Uridylyltransferase | D-galactopyranose 1-phosphate + UDPglucose ⇌ D-Glucose 1-phosphate + UDP-D-galactose(2-) | cytosol | 2.7.7.12 | - | -
GALU: UTP-Glucose-1-Phosphate Uridylyltransferase | D-Glucose 1-phosphate + H+ + UTP ⇌ Diphosphate + UDPglucose | cytosol | 2.7.7.9 | UCY_RS13000 | -
TGBPA: Tagatose-bisphosphate aldolase | D-Tagatose 1,6-biphosphate ⇌ Dihydroxyacetone phosphate + Glyceraldehyde 3-phosphate | cytosol | 4.1.2.40 | UCY_RS13285 or UCY_RS07855 | -